Organism: Saccharomyces cerevisiae
Category: Metabolic

Summary
The biosynthesis of cardiolipin (CL) begins in the endoplasmic reticulum. Glycerone phosphate interacts with an NADPH resulting in the release of NADP and glycerol 3-phosphate. Glycerol 3-phosphate reacts with glycerol-3-phosphate O-acyltransferase resulting in the release of 1-acyl-sn-glycerol 3-phosphate (lysophosphatidic acid or LysoPA). The resulting compound reacts with an acyl-CoA via lysophosphatidate acyltransferase, resulting in the release of a phosphatidic acid (PA or 1,2-diacyl-sn-glycerol 3-phosphate). Phosphatidic acid is transported to the mitochondrial outer membrane. Once in, it gets transported into the mitochondrial inner membrane. The phosphatidic acid reacts with cytidine triphosphate through a phosphatidate cytidyltransferase resulting in the release of a CDP-diacylglycerol (CDP-DG). The resulting compound reacts with a glycerol 3-phosphate through a CDP-diacylglycerol-glycerol-3-phosphate 3-phosphatidyltransferase resulting in the release of cytidine monophosphate and phosphatidylglycerophosphate (PGP). PGP reacts with phosphatidylglycerophosphatase GEP4 resulting in the release of phosphatidylglycerol (PG). PG reacts with a CDP-DG through a cardiolipin synthase resulting in the release of CL and cytidine monophosphate. Cardiolipin remodelling begins with the removal of an acyl chain to form 1-monolysocardiolipin (1-MLCL) via the lipase Cld1p. This is followed by the enzyme Taz1p transferring an acyl chain from a phospholipid (e.g. phosphatidylcholine) to reform cardiolipin.

Reactions
1. Hydrogen Ion + Glycerone phosphate + NADPH => NADP + Glycerol 3-phosphate
2. (2E)-Hexadecenoyl-CoA + Glycerol 3-phosphate => Coenzyme A + 1-palmitoylglycerol 3-phosphate; catalysed by Glycerol-3-phosphate O-acyltransferase (GPT2, SCT1)
3. Palmityl-CoA + 1-palmitoylglycerol 3-phosphate => Coenzyme A + PA(14:1(11Z)/15:0); catalysed by oleoyl-CoA: lysophosphatidate acyltransferase (LOA1, ALE1, TGL4, SLC1, TGL5)
4. Transport: PA(14:1(11Z)/15:0) [Mitochondrial Outer Membrane] => PA(14:1(11Z)/15:0) [Inner Membrane]; transporter: Ups1/Mdm35p heterodimer (UPS1, MDM35)
5. Transport: PA(14:1(11Z)/15:0) [Endoplasmic Reticulum] => PA(14:1(11Z)/15:0) [Mitochondrial Outer Membrane]; transporter: ERMES COMPLEX (MMM1, MDM12, MDM10, MDM34)
6. Cytidine triphosphate + Hydrogen Ion + PA(14:1(11Z)/15:0) => CDP-DG(14:1(11Z)/15:0) + Pyrophosphate; catalysed by Phosphatidate cytidylyltransferase (CDS1, TAM41); EC 2.7.7.41
7. CDP-DG(14:1(11Z)/15:0) + Glycerol 3-phosphate => Cytidine monophosphate + PGP(16:0/16:0) + Hydrogen Ion; catalysed by CDP-diacylglycerol--glycerol-3-phosphate 3-phosphatidyltransferase (PGS1); EC 2.7.8.5
8. Water + PGP(16:0/16:0) => PG(16:0/16:0) + Phosphate; catalysed by Phosphatidylglycerophosphatase GEP4, mitochondrial (GEP4); EC 3.1.3.27
9. PG(16:0/16:0) + CDP-DG(18:0/23:1(11Z)) => Cytidine monophosphate + Hydrogen Ion + CL(14:1(11Z)/15:0/18:0/23:1(11Z)); catalysed by Cardiolipin synthase (CMP-forming) (CRD1); EC 2.7.8.41
10. CL(14:1(11Z)/15:0/18:0/23:1(11Z)) => CL(14:1(11Z)/15:0/18:0/23:1(11Z)) (the change is not specified)
11. CL(14:1(11Z)/15:0/18:0/23:1(11Z)) => 1-MLCL(0:0/16:0/16:0/16:0); catalysed by lipase Cldp1 (CENPK1137D_3078)
12. 1-MLCL(0:0/16:0/16:0/16:0) => 2-MLCL(16:0/16:0/16:0/0:0)
13. 2-MLCL(16:0/16:0/16:0/0:0) => 2-MLCL(16:0/16:0/16:0/0:0) (the change is not specified)
14. 2-MLCL(16:0/16:0/16:0/0:0) => CL(14:1(11Z)/15:0/18:0/23:1(11Z)); catalysed by transacylase Taz1p (CENPK1137D_1833)

Proteins
Glycerol-3-phosphate O-acyltransferase 2 (GPT2, P36148); Glycerol-3-phosphate O-acyltransferase 1 (SCT1, P32784); acyl-CoA:lyso-phospholipid acyltransferase (ALE1, Q08548); Probable 1-acyl-sn-glycerol-3-phosphate acyltransferase (SLC1, P33333); Lipase 4 (TGL4, P36165); Lysophosphatidic acid:oleoyl-CoA acyltransferase 1 (LOA1, Q06508); Lipase 5 (TGL5, Q12043); CDP-diacylglycerol--glycerol-3-phosphate 3-phosphatidyltransferase (PGS1, P25578); Phosphatidate cytidylyltransferase, mitochondrial (TAM41, P53230); Phosphatidylglycerophosphatase GEP4, mitochondrial (GEP4, P38812); Protein UPS1, mitochondrial (UPS1, Q05776); Mitochondrial distribution and morphology protein 34 (MDM34, P53083); Phosphatidate cytidylyltransferase (CDS1, P38221); Mitochondrial distribution and morphology protein 35 (MDM35, O60200); Maintenance of mitochondrial morphology protein 1 (MMM1, P41800); Mitochondrial distribution and morphology protein 10 (MDM10, P18409); Mitochondrial distribution and morphology protein 12 (MDM12, Q92328); Cardiolipin synthase (CMP-forming) (CRD1, Q07560); lipase Cldp1 (CENPK1137D_3078, N1P9W4); transacylase Taz1p (CENPK1137D_1833, N1NWI7)

Metabolites
(2E)-Hexadecenoyl-CoA; 1-MLCL(0:0/16:0/16:0/16:0); 1-palmitoylglycerol 3-phosphate; 2-MLCL(16:0/16:0/16:0/0:0); CDP-DG(14:1(11Z)/15:0); CDP-DG(18:0/23:1(11Z)); CL(14:1(11Z)/15:0/18:0/23:1(11Z)); Coenzyme A; Cytidine monophosphate; Cytidine triphosphate; Glycerol 3-phosphate; Glycerone phosphate; Hydrogen Ion; NADP; NADPH; PA(14:1(11Z)/15:0); PG(16:0/16:0); PGP(16:0/16:0); Palmityl-CoA; Phosphate; Pyrophosphate; Water

Pathway: Cardiolipin Biosynthesis CL(14:1(11Z)/15:0/18:0/23:1(11Z)) (SMP0008914, PW009772)